Saccharomyces cerevisiae-M-839.6428285154682 (SandraCastilloPriego/CarveFungi): One carbon pool by folate
Organism: Saccharomyces cerevisiae
14 reactions and 9 genes.
The model file names no subsystems; reactions are grouped by the subsystem or pathway that their identifiers have in BiGG, VMH, KEGG or MetaCyc, so a group may be only a fragment of its pathway.

1. 5.10-methylenetetrahydrofolate:NADP+ oxidoreductase (1.5.1.5) (UF00776_M)
   (6R)-5,10-methylenetetrahydrofolate(2-) + NADP(3-) → (6R)-5,10-methenyltetrahydrofolate + NADPH(4-)  (mitochondrion)
   Genes: NP_009640.1
   KEGG R01220

2. S-Aminomethyldihydrolipoylprotein:(6S)-tetrahydrofolate aminomethyltransferase (ammonia-forming) (2.1.2.10) (UF00852_M)
   water + (6R)-5,10-methenyltetrahydrofolate → (6S)-5-formyltetrahydrofolate + H+  (mitochondrion)
   Genes: NP_010302.1
   KEGG R02300

3. 5-Formyltetrahydrofolate cyclo-ligase (ADP-forming) (6.3.3.2) (UF02372_M)
   (6S)-5-formyltetrahydrofolate + ATP(4-) → ADP(3-) + (6R)-5,10-methenyltetrahydrofolate + hydrogenphosphate  (mitochondrion)
   KEGG R02301

4. 5.10-Methenyltetrahydrofolate 5-hydrolase (decyclizing) (3.5.4.9) (UF01810_M)
   10-formyltetrahydrofolate(2-) + H+ ⇌ water + (6R)-5,10-methenyltetrahydrofolate  (mitochondrion)
   Genes: NP_009640.1
   KEGG R01655

5. Formate:tetrahydrofolate ligase (ADP-forming) (6.3.4.3) (UF02378_M)
   ATP(4-) + formate + (6S)-5,6,7,8-tetrahydrofolate → 10-formyltetrahydrofolate(2-) + ADP(3-) + hydrogenphosphate  (mitochondrion)
   Genes: NP_009640.1
   KEGG R00943

6. 5.10-methylenetetrahydrofolate:NAD+ oxidoreductase (1.5.1.15) (UF00762_C)
   (6R)-5,10-methylenetetrahydrofolate(2-) + NAD(1-) → (6R)-5,10-methenyltetrahydrofolate + NADH(2-)  (cytosol)
   Genes: NP_013006.3
   KEGG R01218

7. S-Aminomethyldihydrolipoylprotein:(6S)-tetrahydrofolate aminomethyltransferase (ammonia-forming) (2.1.2.10) (UF00852_C)
   water + (6R)-5,10-methenyltetrahydrofolate → (6S)-5-formyltetrahydrofolate + H+  (cytosol)
   Genes: NP_010302.1
   KEGG R02300

8. 5-Formyltetrahydrofolate cyclo-ligase (ADP-forming) (6.3.3.2) (UF02372_C)
   (6S)-5-formyltetrahydrofolate + ATP(4-) → ADP(3-) + (6R)-5,10-methenyltetrahydrofolate + hydrogenphosphate  (cytosol)
   Genes: NP_011110.1
   KEGG R02301

9. (2.1.2.2) (UF00854_C)
   N(1)-(5-phospho-D-ribosyl)glycinamide(1-) + water + (6R)-5,10-methenyltetrahydrofolate → N(2)-formyl-N(1)-(5-phospho-D-ribosyl)glycinamide(2-) + 2 H+ + (6S)-5,6,7,8-tetrahydrofolate  (cytosol)
   Genes: NP_010696.3
   KEGG R04326

10. Formate:tetrahydrofolate ligase (ADP-forming) (6.3.4.3) (UF02378_C)
   ATP(4-) + formate + (6S)-5,6,7,8-tetrahydrofolate → 10-formyltetrahydrofolate(2-) + ADP(3-) + hydrogenphosphate  (cytosol)
   Genes: NP_011720.3
   KEGG R00943

11. 5.10-Methenyltetrahydrofolate 5-hydrolase (decyclizing) (3.5.4.9) (UF01810_C)
   10-formyltetrahydrofolate(2-) + H+ ⇌ water + (6R)-5,10-methenyltetrahydrofolate  (cytosol)
   Genes: NP_011720.3
   KEGG R01655

12. 5.6.7.8-tetrahydrofolate:NAD+ oxidoreductase (1.5.1.3) (UF00771_C)
   dihydrofolate(2-) + H+ + NADH(2-) → NAD(1-) + (6S)-5,6,7,8-tetrahydrofolate  (cytosol)
   Genes: NP_014923.1 or NP_011915.1 or NP_014879.1
   KEGG R00936

13. 5.6.7.8-tetrahydrofolate:NADP+ oxidoreductase (1.5.1.3) (UF00770_C)
   dihydrofolate(2-) + H+ + NADPH(4-) → NADP(3-) + (6S)-5,6,7,8-tetrahydrofolate  (cytosol)
   Genes: NP_014923.1 or NP_011915.1 or NP_014879.1
   KEGG R00939

14. 5.10-methylenetetrahydrofolate:NADP+ oxidoreductase (1.5.1.5) (UF00776_C)
   (6R)-5,10-methylenetetrahydrofolate(2-) + NADP(3-) → (6R)-5,10-methenyltetrahydrofolate + NADPH(4-)  (cytosol)
   Genes: NP_011720.3
   KEGG R01220